Pathway: Biosynthesis of secondary metabolites - Bradyrhizobium commune (part 2 of 3)
KEGG pathway bcou01110
Organism: Bradyrhizobium commune (Prokaryotes > Bacteria > Alphaproteobacteria > Bradyrhizobium)
The steps and any description are KEGG's general ones. This genome's genes are matched to them by orthology.

Siroheme biosynthesis, glutamyl-tRNA => siroheme (module M00846, partly present)
8. Sirohydrochlorin <=> Siroheme. Siroheme + 2 H+ <=> Fe2+ + Sirohydrochlorin (R02864, EC 4.99.1.4). Catalysed by uroporphyrin-III C-methyltransferase / precorrin-2 dehydrogenase / sirohydrochlorin ferrochelatase: cobA.

Ubiquinone biosynthesis, prokaryotes, chorismate (+ polyprenyl-PP) => ubiquinol (module M00117, partly present)
1. Chorismate <=> 4-Hydroxybenzoate. Reaction R01302. No gene is listed for this step.
2. 4-Hydroxybenzoate + all-trans-Polyprenyl diphosphate <=> 4-Hydroxy-3-polyprenylbenzoate. all-trans-Polyprenyl diphosphate + 4-Hydroxybenzoate <=> 4-Hydroxy-3-polyprenylbenzoate + Diphosphate (R05000, EC 2.5.1.39). Catalysed by 4-hydroxybenzoate polyprenyltransferase: IC761_31765.
3. 4-Hydroxy-3-polyprenylbenzoate <=> 2-Polyprenylphenol. 2-Polyprenylphenol + CO2 <=> 4-Hydroxy-3-polyprenylbenzoate (R04985, EC 4.1.1.98). Catalysed by flavin prenyltransferase: IC761_07175.
4. 2-Polyprenylphenol <=> 2-Polyprenyl-6-hydroxyphenol. Reaction R08768. No gene is listed for this step.
5. 2-Polyprenyl-6-hydroxyphenol <=> 2-Polyprenyl-6-methoxyphenol. 2-Polyprenyl-6-hydroxyphenol + S-Adenosyl-L-methionine <=> 2-Polyprenyl-6-methoxyphenol + S-Adenosyl-L-homocysteine (R08769, EC 2.1.1.222). Catalysed by 2-polyprenyl-6-hydroxyphenyl methylase / 3-demethylubiquinone-9 3-methyltransferase: ubiG (IC761_02905).
6. 2-Polyprenyl-6-methoxyphenol <=> 2-Methoxy-6-all-trans-polyprenyl-1,4-benzoquinol. 2-Polyprenyl-6-methoxyphenol + Oxygen <=> 2-Methoxy-6-all-trans-polyprenyl-1,4-benzoquinol + H2O (R12658, EC 1.14.13.-). Catalysed by 2-octaprenyl-6-methoxyphenol hydroxylase: IC761_01160, IC761_17935.
7. 2-Methoxy-6-all-trans-polyprenyl-1,4-benzoquinol <=> 5-Methoxy-2-methyl-3-(all-trans-polyprenyl)benzene-1,4-diol. S-Adenosyl-L-methionine + 2-Methoxy-6-all-trans-polyprenyl-1,4-benzoquinol <=> S-Adenosyl-L-homocysteine + 5-Methoxy-2-methyl-3-(all-trans-polyprenyl)benzene-1,4-diol (R09737, EC 2.1.1.201). Catalysed by demethylmenaquinone methyltransferase / 2-methoxy-6-polyprenyl-1,4-benzoquinol methylase: ubiE (IC761_00355).
8. 5-Methoxy-2-methyl-3-(all-trans-polyprenyl)benzene-1,4-diol <=> 3-Demethylubiquinol. Reaction R12067. No gene is listed for this step.
9. 3-Demethylubiquinol <=> Ubiquinol. S-Adenosyl-L-methionine + 3-Demethylubiquinol <=> S-Adenosyl-L-homocysteine + Ubiquinol (R12657, EC 2.1.1.64). Catalysed by 2-polyprenyl-6-hydroxyphenyl methylase / 3-demethylubiquinone-9 3-methyltransferase: ubiG.

Ornithine-ammonia cycle (module M00978, partly present)
1. Ammonia <=> L-Glutamine. ATP + L-Glutamate + Ammonia <=> ADP + Orthophosphate + L-Glutamine (R00253, EC 6.3.1.2). Catalysed by glutamine synthetase: glnA (IC761_16400), IC761_20400, IC761_34655.
2. L-Glutamine <=> Carbamoyl phosphate. 2 ATP + L-Glutamine + HCO3- + H2O <=> 2 ADP + Orthophosphate + L-Glutamate + Carbamoyl phosphate (R00575, EC 6.3.5.5). Catalysed by carbamoyl-phosphate synthase large subunit: carB (IC761_29605); carbamoyl-phosphate synthase small subunit: carA (IC761_29570).
3. Carbamoyl phosphate <=> L-Citrulline. Carbamoyl phosphate + L-Ornithine <=> Orthophosphate + L-Citrulline (R01398, EC 2.1.3.3). Catalysed by ornithine carbamoyltransferase: argF (IC761_34530).
4. L-Citrulline <=> N-(L-Arginino)succinate. ATP + L-Citrulline + L-Aspartate <=> AMP + Diphosphate + N-(L-Arginino)succinate (R01954, EC 6.3.4.5). Catalysed by argininosuccinate synthase: argG (IC761_01565).
5. N-(L-Arginino)succinate <=> L-Arginine. N-(L-Arginino)succinate <=> Fumarate + L-Arginine (R01086, EC 4.3.2.1). Catalysed by argininosuccinate lyase: argH (IC761_33040).
6. L-Arginine <=> CO2 + Ammonia. Reaction R13308. No gene is listed for this step.

Pantothenate biosynthesis, valine/L-aspartate => pantothenate (module M00119, partly present)
1. L-Valine <=> 3-Methyl-2-oxobutanoic acid. Reaction R01214 (IC761_02835, IC761_15120, IC761_31475), as in step 5 of module M00019.
2. 3-Methyl-2-oxobutanoic acid <=> 2-Dehydropantoate. Reaction R01226. No gene is listed for this step.
3. 2-Dehydropantoate <=> (R)-Pantoate. (R)-Pantoate + NADP+ <=> 2-Dehydropantoate + NADPH + H+ (R02472, EC 1.1.1.169). Catalysed by 2-dehydropantoate 2-reductase: panE (IC761_01230), IC761_03315, IC761_03510, panE (IC761_17845), IC761_23770.
4. New starting compound: L-Aspartate <=> beta-Alanine. Reaction R00489. No gene is listed for this step.
5. (R)-Pantoate + beta-Alanine <=> Pantothenate. ATP + (R)-Pantoate + beta-Alanine <=> AMP + Diphosphate + Pantothenate (R02473, EC 6.3.2.1). Catalysed by pantoate--beta-alanine ligase: IC761_15480.

C10-C20 isoprenoid biosynthesis, bacteria (module M00364, partly present)
1. Dimethylallyl diphosphate + Isopentenyl diphosphate <=> Geranyl diphosphate. Dimethylallyl diphosphate + Isopentenyl diphosphate <=> Diphosphate + Geranyl diphosphate (R01658, EC 2.5.1.1). Catalysed by farnesyl diphosphate synthase: IC761_35275.
2. Geranyl diphosphate + Isopentenyl diphosphate <=> trans,trans-Farnesyl diphosphate. Geranyl diphosphate + Isopentenyl diphosphate <=> Diphosphate + trans,trans-Farnesyl diphosphate (R02003, EC 2.5.1.10). Catalysed by farnesyl diphosphate synthase: IC761_35275.
3. trans,trans-Farnesyl diphosphate + Isopentenyl diphosphate <=> Geranylgeranyl diphosphate. Reaction R02061. No gene is listed for this step.

Further reactions
- Geranylgeranyl diphosphate <=> Prephytoene diphosphate. 2 Geranylgeranyl diphosphate <=> Diphosphate + Prephytoene diphosphate (R02065, EC 2.5.1.32). Catalysed by 15-cis-phytoene synthase: IC761_17370.
- Prephytoene diphosphate <=> 15-cis-Phytoene. Prephytoene diphosphate <=> Diphosphate + 15-cis-Phytoene (R04218, EC 2.5.1.32). Catalysed by 15-cis-phytoene synthase: IC761_17370.
- Acetyl-CoA <=> Acetoacetyl-CoA. 2 Acetyl-CoA <=> CoA + Acetoacetyl-CoA (R00238, EC 2.3.1.9). Catalysed by acetyl-CoA C-acetyltransferase: IC761_02845, IC761_05045, IC761_07215, IC761_10605, IC761_14830, IC761_21410, IC761_21540, IC761_24720, IC761_27190, IC761_31100, IC761_32815, IC761_34145.
- trans-Anhydromevalonate 5-phosphate <=> Isopentenyl phosphate. trans-Anhydromevalonate 5-phosphate <=> Isopentenyl phosphate + CO2 (R12895, EC 4.1.1.126). Catalysed by flavin prenyltransferase: IC761_07175.
- (5S,6S)-6-Amino-5-hydroxycyclohexa-1,3-diene-1-carboxylate <=> (1R,6S)-6-Amino-5-oxocyclohex-2-ene-1-carboxylate (R09707, EC 5.3.3.17). Catalysed by trans-2,3-dihydro-3-hydroxyanthranilate isomerase: IC761_13405.
- 5-Methylphenazine-1-carboxylate <=> Pyocyanine. 5-Methylphenazine-1-carboxylate + NADH + Oxygen <=> Pyocyanine + NAD+ + CO2 + H2O (R11346, EC 1.14.13.218). Catalysed by 5-methylphenazine-1-carboxylate 1-monooxygenase: IC761_11345, IC761_26760.
- Demethylmenaquinol <=> Menaquinol. Demethylmenaquinol + S-Adenosyl-L-methionine <=> Menaquinol + S-Adenosyl-L-homocysteine (R09736, EC 2.1.1.163). Catalysed by demethylmenaquinone methyltransferase / 2-methoxy-6-polyprenyl-1,4-benzoquinol methylase: ubiE.
- D-Fructose 6-phosphate <=> D-Mannose 6-phosphate. D-Mannose 6-phosphate <=> D-Fructose 6-phosphate (R00772, EC 5.3.1.8). Catalysed by mannose-1-phosphate guanylyltransferase / mannose-6-phosphate isomerase: IC761_12040, IC761_27685.
- D-Mannose 6-phosphate <=> D-Mannose 1-phosphate (R01818, EC 5.4.2.8). Catalysed by phosphomannomutase / phosphoglucomutase: IC761_04010.
- D-Mannose 1-phosphate <=> GDP-mannose. GTP + D-Mannose 1-phosphate <=> Diphosphate + GDP-mannose (R00885, EC 2.7.7.13). Catalysed by mannose-1-phosphate guanylyltransferase / mannose-6-phosphate isomerase: IC761_12040, IC761_27685.
- L-Galactose <=> L-Galactono-1,4-lactone. L-Galactose + NAD+ <=> L-Galactono-1,4-lactone + NADH + H+ (R07675, EC 1.1.1.122). Catalysed by D-threo-aldose 1-dehydrogenase: IC761_34295.
- Glycine <=> 5-Aminolevulinate. Succinyl-CoA + Glycine <=> 5-Aminolevulinate + CoA + CO2 (R00830, EC 2.3.1.37). Catalysed by 5-aminolevulinate synthase: hemA (IC761_19220), hemA (IC761_33955).
- Anthranilate <=> Anthraniloyl-CoA. ATP + Anthranilate + CoA <=> AMP + Diphosphate + Anthraniloyl-CoA (R00982, EC 6.2.1.32). Catalysed by 2-aminobenzoate-CoA ligase: IC761_11365.
- Anthraniloyl-CoA <=> 2-Methylquinolin-4-ol. Anthraniloyl-CoA + 2 Malonyl-CoA <=> 2-Methylquinolin-4-ol + 3 CO2 + 3 CoA (R12049, EC 2.3.1.-). Catalysed by acyl carrier protein: IC761_20820, IC761_27800.
- Indoleglycerol phosphate <=> Indole. Indoleglycerol phosphate <=> Indole + D-Glyceraldehyde 3-phosphate (R02340, EC 4.2.1.20). Catalysed by tryptophan synthase alpha chain: IC761_00425; tryptophan synthase beta chain: trpB.
- L-Methionine <=> S-Adenosyl-L-methionine. Orthophosphate + Diphosphate + S-Adenosyl-L-methionine <=> ATP + L-Methionine + H2O (R00177, EC 2.5.1.6). Catalysed by S-adenosylmethionine synthetase: IC761_11910.
- L-Tryptophan <=> Tryptamine. L-Tryptophan <=> Tryptamine + CO2 (R00685, EC 4.1.1.105, 4.1.1.28). Catalysed by aromatic-L-amino-acid/L-tryptophan decarboxylase: IC761_12410.
- Prephenate <=> Phenylpyruvate. Prephenate <=> Phenylpyruvate + H2O + CO2 (R01373, EC 4.2.1.51, 4.2.1.91). Catalysed by cyclohexadienyl dehydratase: IC761_18040; prephenate dehydratase: IC761_05095.
- Phenylpyruvate <=> L-Phenylalanine. L-Phenylalanine + 2-Oxoglutarate <=> Phenylpyruvate + L-Glutamate (R00694, EC 2.6.1.1, 2.6.1.9). Catalysed by aspartate aminotransferase: IC761_30360, IC761_31190; histidinol-phosphate aminotransferase: IC761_32950.
- L-Arogenate <=> L-Tyrosine. L-Arogenate + NAD+ <=> L-Tyrosine + CO2 + NADH + H+ (R00732, EC 1.3.1.43). Catalysed by cyclohexadieny/prephenate dehydrogenase: IC761_32955.
- L-Arogenate <=> L-Phenylalanine. L-Arogenate <=> L-Phenylalanine + H2O + CO2 (R00691, EC 4.2.1.51, 4.2.1.91). Catalysed by cyclohexadienyl dehydratase: IC761_18040; prephenate dehydratase: IC761_05095.
- 3-Dehydroshikimate <=> 3,4-Dihydroxybenzoate. 3-Dehydroshikimate <=> 3,4-Dihydroxybenzoate + H2O (R01627, EC 4.2.1.118). Catalysed by 3-dehydroshikimate dehydratase: IC761_34755.
- L-Glutamate + L-Cysteine => gamma-L-Glutamyl-L-cysteine. ATP + L-Glutamate + L-Cysteine <=> ADP + Orthophosphate + gamma-L-Glutamyl-L-cysteine (R00894, EC 6.3.2.2). Catalysed by glutamate---cysteine ligase: IC761_34125.
- L-Histidine => Hercynine. L-Histidine + 3 S-Adenosyl-L-methionine + H+ <=> Hercynine + 3 S-Adenosyl-L-homocysteine (R01169, EC 2.1.1.44). Catalysed by L-histidine Nalpha-methyltransferase: egtD (IC761_13030).
- trans,trans-Farnesyl diphosphate <=> di-trans,poly-cis-Undecaprenyl diphosphate. trans,trans-Farnesyl diphosphate + 8 Isopentenyl diphosphate <=> di-trans,poly-cis-Undecaprenyl diphosphate + 8 Diphosphate (R06447, EC 2.5.1.31). Catalysed by undecaprenyl diphosphate synthase: IC761_16845, IC761_35625.
- trans,trans-Farnesyl diphosphate <=> all-trans-Octaprenyl diphosphate. trans,trans-Farnesyl diphosphate + 5 Isopentenyl diphosphate <=> all-trans-Octaprenyl diphosphate + 5 Diphosphate (R09248, EC 2.5.1.90). Catalysed by octaprenyl-diphosphate synthase: IC761_26630.
- Acyl-carrier protein + Malonyl-CoA <=> Malonyl-[acyl-carrier protein]. Malonyl-CoA + Acyl-carrier protein <=> CoA + Malonyl-[acyl-carrier protein] (R01626, EC 2.3.1.39). Catalysed by [acyl-carrier-protein] S-malonyltransferase: fabD (IC761_20830).
- Acetyl-CoA <=> Malonyl-CoA. ATP + Acetyl-CoA + HCO3- <=> ADP + Orthophosphate + Malonyl-CoA (R00742, EC 6.4.1.2). Catalysed by acetyl-CoA carboxylase, biotin carboxylase subunit: accC (IC761_19860), accC (IC761_30345), IC761_30580; acetyl-CoA carboxylase carboxyl transferase subunit alpha: IC761_03010; acetyl-CoA carboxylase carboxyl transferase subunit beta: IC761_00420; acetyl-CoA carboxylase biotin carboxyl carrier protein: IC761_19855, IC761_30350, IC761_30575.
- Acetaldehyde <=> Acetate. Acetaldehyde + NAD+ + H2O <=> Acetate + NADH + H+ (R00710, EC 1.2.1.3). Catalysed by aldehyde dehydrogenase (NAD+): IC761_22250, IC761_25245, IC761_32220.
- Acetate <=> Acetyl-CoA. ATP + Acetate + CoA <=> AMP + Diphosphate + Acetyl-CoA (R00235, EC 6.2.1.1). Catalysed by acetyl-CoA synthetase: acs (IC761_01295), IC761_21360, IC761_29555.
- cis-beta-D-Glucosyl-2-hydroxycinnamate <=> cis-2-Hydroxycinnamate. cis-beta-D-Glucosyl-2-hydroxycinnamate + H2O <=> cis-2-Hydroxycinnamate + D-Glucose (R04998, EC 3.2.1.21). Catalysed by beta-glucosidase: IC761_10600, IC761_33135.
- Malonyl-CoA <=> Dodecanoyl-[acyl-carrier protein]. Malonyl-CoA + Acetyl-CoA <=> Dodecanoyl-[acyl-carrier protein] (R11671). Catalysed by 3-oxoacyl-[acyl-carrier protein] reductase: IC761_02440, IC761_03300, IC761_04450, IC761_05525, IC761_05530, IC761_05905, IC761_09385, IC761_11730, IC761_13115, fabG (IC761_20825), IC761_22740, IC761_25555, IC761_30095, IC761_30195, IC761_30410, IC761_32705, IC761_33520; enoyl-[acyl-carrier protein] reductase I: fabI (IC761_00290), fabI (IC761_10170), fabI (IC761_26105); [acyl-carrier-protein] S-malonyltransferase: fabD.
- 4-Hydroxybenzoyl-CoA <=> 4-Hydroxybenzoate. 4-Hydroxybenzoyl-CoA + H2O <=> 4-Hydroxybenzoate + CoA (R01301, EC 3.1.2.23). Catalysed by 4-hydroxybenzoyl-CoA thioesterase: IC761_29930, IC761_33320.
- L-Aspartate <=> Oxaloacetate. L-Aspartate + 2-Oxoglutarate <=> Oxaloacetate + L-Glutamate (R00355, EC 2.6.1.1). Catalysed by aspartate aminotransferase: IC761_30360, IC761_31190.
- Oxaloacetate <=> Phosphoenolpyruvate. ATP + Oxaloacetate <=> ADP + Phosphoenolpyruvate + CO2 (R00341, EC 4.1.1.49). Catalysed by phosphoenolpyruvate carboxykinase (ATP): IC761_03925.
- Phosphoenolpyruvate + Glycerone <=> Pyruvate + Glycerone phosphate (R01012, EC 2.7.1.121). Catalysed by phosphoenolpyruvate---glycerone phosphotransferase subunit DhaK: dhaK (IC761_22485).
- Pyruvate <=> Phosphoenolpyruvate. ATP + Pyruvate <=> ADP + Phosphoenolpyruvate (R00200, EC 2.7.1.40). Catalysed by pyruvate kinase: pyk (IC761_06180).
- Pyruvate <=> Acetyl-CoA. Pyruvate + CoA + NAD+ <=> Acetyl-CoA + CO2 + NADH + H+ (R00209, EC 1.2.1.104). Catalysed by pyruvate dehydrogenase E1 component subunit alpha: pdhA (IC761_17110); pyruvate dehydrogenase E1 component subunit beta: IC761_17115; pyruvate dehydrogenase E1 component: IC761_25250; dihydrolipoyl dehydrogenase: IC761_01935, lpdA; pyruvate dehydrogenase E2 component (dihydrolipoyllysine-residue acetyltransferase): IC761_17125.
- Pyruvate <=> Acetyl-CoA. 2 Reduced ferredoxin + Acetyl-CoA + CO2 + 2 H+ <=> 2 Oxidized ferredoxin + Pyruvate + CoA (R01196, EC 1.2.7.11). Catalysed by 2-oxoglutarate/2-oxoacid ferredoxin oxidoreductase subunit alpha: IC761_08215; 2-oxoglutarate/2-oxoacid ferredoxin oxidoreductase subunit beta: IC761_08210.
- 4-Coumarate <=> 4-Hydroxystyrene. 4-Coumarate <=> 4-Hydroxystyrene + CO2 (R02952, EC 4.1.1.102). Catalysed by flavin prenyltransferase: IC761_07175.
- Sinapyl alcohol <=> Syringyl lignin (R03919, EC 1.11.1.21). Catalysed by catalase-peroxidase: katG (IC761_00265).
- 3,4-Dihydroxy-L-phenylalanine <=> Dopamine. 3,4-Dihydroxy-L-phenylalanine <=> Dopamine + CO2 (R02080, EC 4.1.1.28). Catalysed by aromatic-L-amino-acid/L-tryptophan decarboxylase: IC761_12410.
- Dopamine <=> 3,4-Dihydroxyphenylacetaldehyde. Dopamine + H2O + Oxygen <=> 3,4-Dihydroxyphenylacetaldehyde + Ammonia + Hydrogen peroxide (R04300, EC 1.4.3.21, 1.4.3.4). Catalysed by monoamine oxidase: IC761_01465; primary-amine oxidase: IC761_30480.
- L-Tyrosine <=> 3-(4-Hydroxyphenyl)pyruvate. L-Tyrosine + 2-Oxoglutarate <=> 3-(4-Hydroxyphenyl)pyruvate + L-Glutamate (R00734, EC 2.6.1.1, 2.6.1.9). Catalysed by aspartate aminotransferase: IC761_30360, IC761_31190; histidinol-phosphate aminotransferase: IC761_32950.
- L-Tyrosine <=> Tyramine. L-Tyrosine <=> Tyramine + CO2 (R00736, EC 4.1.1.28). Catalysed by aromatic-L-amino-acid/L-tryptophan decarboxylase: IC761_12410.
- Coniferyl alcohol <=> Guaiacyl lignin (R02596, EC 1.11.1.21). Catalysed by catalase-peroxidase: katG.
- 4-Coumaryl alcohol <=> p-Hydroxyphenyl lignin (R04007, EC 1.11.1.21). Catalysed by catalase-peroxidase: katG.
- Dimethylallyl diphosphate <=> tRNA containing 6-isopentenyladenosine. Dimethylallyl diphosphate + tRNA adenine <=> Diphosphate + tRNA containing 6-isopentenyladenosine (R01122, EC 2.5.1.75). Catalysed by tRNA dimethylallyltransferase: miaA (IC761_09525).
- Dimethylallyl diphosphate <=> 1-Hydroxy-2-methyl-2-butenyl 4-diphosphate. Dimethylallyl diphosphate + 2 Oxidized ferredoxin + H2O <=> 1-Hydroxy-2-methyl-2-butenyl 4-diphosphate + 2 Reduced ferredoxin + 2 H+ (R08210, EC 1.17.7.4). Catalysed by 4-hydroxy-3-methylbut-2-en-1-yl diphosphate reductase: ispH.
- Menaquinone <=> Menaquinol. Menaquinone + H+ + NADH <=> Menaquinol + NAD+ (R02964, EC 1.6.5.2). Catalysed by NAD(P)H dehydrogenase (quinone): wrbA (IC761_32025); NAD(P)H dehydrogenase (quinone): IC761_25800.
- Phenazine-1-carboxylate <=> 1-Hydroxyphenazine. Phenazine-1-carboxylate + NADH + Oxygen + H+ <=> 1-Hydroxyphenazine + NAD+ + CO2 + H2O (R11578, EC 1.14.13.218). Catalysed by 5-methylphenazine-1-carboxylate 1-monooxygenase: IC761_11345, IC761_26760.
- Phylloquinol <=> Phylloquinone. Phylloquinone + NADH + H+ <=> Phylloquinol + NAD+ (R03816, EC 1.6.5.2). Catalysed by NAD(P)H dehydrogenase (quinone): wrbA; NAD(P)H dehydrogenase (quinone): IC761_25800.
- 2-Oxoglutarate <=> Succinyl-CoA. 2 Reduced ferredoxin + Succinyl-CoA + CO2 + 2 H+ <=> 2 Oxidized ferredoxin + 2-Oxoglutarate + CoA (R01197, EC 1.2.7.11, 1.2.7.3). Catalysed by 2-oxoglutarate/2-oxoacid ferredoxin oxidoreductase subunit alpha: IC761_08215; 2-oxoglutarate/2-oxoacid ferredoxin oxidoreductase subunit beta: IC761_08210.
- 2-Oxoglutarate <=> Succinyl-CoA. 2-Oxoglutarate + CoA + NAD+ <=> Succinyl-CoA + CO2 + NADH + H+ (R08549, EC 1.2.1.105). Catalysed by 2-oxoglutarate dehydrogenase E1 component: IC761_01920; dihydrolipoyl dehydrogenase: IC761_01935, lpdA; 2-oxoglutarate dehydrogenase E2 component (dihydrolipoamide succinyltransferase): odhB (IC761_01925).
- L-Glutamate <=> 2-Oxoglutarate. 2 L-Glutamate + NADP+ <=> L-Glutamine + 2-Oxoglutarate + NADPH + H+ (R00114, EC 1.4.1.13). Catalysed by glutamate synthase (NADPH) large chain: gltB (IC761_32500); glutamate synthase (NADPH) small chain: IC761_32505.
- L-Glutamate <=> L-Glutamyl 5-phosphate. ATP + L-Glutamate <=> ADP + L-Glutamyl 5-phosphate (R00239, EC 2.7.2.11). Catalysed by glutamate 5-kinase: IC761_02065.
- L-Glutamate <=> N-Acetyl-L-glutamate. Acetyl-CoA + L-Glutamate <=> CoA + N-Acetyl-L-glutamate (R00259, EC 2.3.1.1). Catalysed by glutamate N-acetyltransferase / amino-acid N-acetyltransferase: argJ (IC761_02950).
- N-Acetyl-L-glutamate <=> N-Acetyl-L-glutamate 5-phosphate. ATP + N-Acetyl-L-glutamate <=> ADP + N-Acetyl-L-glutamate 5-phosphate (R02649, EC 2.7.2.8). Catalysed by acetylglutamate kinase: argB (IC761_04160).
- Uroporphyrinogen I <=> Coproporphyrinogen I. Uroporphyrinogen I <=> Coproporphyrinogen I + 4 CO2 (R04972, EC 4.1.1.37). Catalysed by uroporphyrinogen decarboxylase: IC761_27330.
- Heme <=> Heme O. Heme + H2O + trans,trans-Farnesyl diphosphate <=> Heme O + Diphosphate (R07411, EC 2.5.1.141). Catalysed by heme o synthase: IC761_09925, IC761_34070.
- Heme O <=> Heme A. Heme O + H2O + 2 Acceptor <=> Heme A + 2 Reduced acceptor (R07412, EC 1.17.99.9). Catalysed by heme a synthase: IC761_16325.
- Heme <=> Biliverdin-IX-delta. Heme + 3 Reduced acceptor + 3 Oxygen <=> Biliverdin-IX-delta + CO + Fe2+ + 3 Acceptor + 3 H2O (R11816, EC 1.14.99.58). Catalysed by heme oxygenase (biliverdin-IX-beta and delta-forming): IC761_03915.
- 3-Phospho-D-glycerate <=> 3-Phospho-D-glyceroyl phosphate. ATP + 3-Phospho-D-glycerate <=> ADP + 3-Phospho-D-glyceroyl phosphate (R01512, EC 2.7.2.3). Catalysed by phosphoglycerate kinase: IC761_05675.
- 3-Phospho-D-glycerate <=> 3-Phosphonooxypyruvate. 3-Phospho-D-glycerate + NAD+ <=> 3-Phosphonooxypyruvate + NADH + H+ (R01513, EC 1.1.1.95). Catalysed by D-3-phosphoglycerate dehydrogenase / 2-oxoglutarate reductase: serA (IC761_04315), IC761_06460, IC761_07730, IC761_09305, IC761_18055, IC761_23615, IC761_24800, IC761_31105.
- L-Serine <=> Pyruvate. L-Serine <=> Pyruvate + Ammonia (R00220, EC 4.3.1.19). Catalysed by threonine dehydratase: IC761_09535, IC761_12175, IC761_17375.
- L-Serine <=> O-Phospho-L-serine. O-Phospho-L-serine + H2O <=> L-Serine + Orthophosphate (R00582, EC 3.1.3.3). Catalysed by phosphoserine phosphatase: serB (IC761_09520).
- O-Phospho-L-serine <=> 3-Phosphonooxypyruvate. O-Phospho-L-serine + 2-Oxoglutarate <=> 3-Phosphonooxypyruvate + L-Glutamate (R04173, EC 2.6.1.52). Catalysed by phosphoserine aminotransferase: IC761_31110.
- L-Cystathionine <=> L-Homocysteine. L-Cystathionine + H2O <=> L-Homocysteine + Ammonia + Pyruvate (R01286, EC 4.4.1.13). Catalysed by cysteine-S-conjugate beta-lyase: metC (IC761_18630).
- L-Homocysteine <=> L-Methionine. 5-Methyltetrahydrofolate + L-Homocysteine <=> Tetrahydrofolate + L-Methionine (R00946, EC 2.1.1.13). Catalysed by 5-methyltetrahydrofolate--homocysteine methyltransferase: metH (IC761_05080).
- 2-(2'-Methylthio)ethylmalic acid <=> 3-(2'-Methylthio)ethylmalic acid (R08620, EC 4.2.1.170). Catalysed by 3-isopropylmalate/(R)-2-methylmalate dehydratase large subunit: leuC.
- 2-Oxo-5-methylthiopentanoic acid <=> Homomethionine. 2-Oxo-5-methylthiopentanoic acid + L-Amino acid <=> Homomethionine + 2-Oxo acid (R08622, EC 2.6.1.-). Catalysed by branched-chain amino acid aminotransferase: IC761_02835, IC761_15120, IC761_31475.
- L-Homocysteine <=> L-Methionine. 5-Methyltetrahydropteroyltri-L-glutamate + L-Homocysteine <=> Tetrahydropteroyltri-L-glutamate + L-Methionine (R04405, EC 2.1.1.14). Catalysed by 5-methyltetrahydropteroyltriglutamate--homocysteine methyltransferase: IC761_13600, IC761_30000, IC761_30830.
- D-Glycerate <=> 2-Phospho-D-glycerate. D-Glycerate + ATP <=> 2-Phospho-D-glycerate + ADP (R08572, EC 2.7.1.165). Catalysed by glycerate 2-kinase: IC761_04990.
- 2-Phospho-D-glycerate <=> Phosphoenolpyruvate. 2-Phospho-D-glycerate <=> Phosphoenolpyruvate + H2O (R00658, EC 4.2.1.11). Catalysed by enolase 1/2/3: eno (IC761_17080).
- 2-Phospho-D-glycerate <=> 3-Phospho-D-glycerate (R01518, EC 5.4.2.11). Catalysed by 2,3-bisphosphoglycerate-dependent phosphoglycerate mutase: IC761_00775.
- Ammonia <=> L-Glutamine. L-Glutamine + H2O <=> L-Glutamate + Ammonia (R00256, EC 3.5.1.2, 6.3.5.5). Catalysed by glutaminase: glsA (IC761_07080), glsA (IC761_17070), glsA (IC761_21485); carbamoyl-phosphate synthase large subunit: carB; carbamoyl-phosphate synthase small subunit: carA; phosphoribosylformylglycinamidine synthase subunit PurQ / glutaminase: purQ (IC761_12970).
- L-Proline <=> (S)-1-Pyrroline-5-carboxylate. L-Proline + NAD+ <=> (S)-1-Pyrroline-5-carboxylate + NADH + H+ (R01248, EC 1.5.1.2). Catalysed by pyrroline-5-carboxylate reductase: IC761_31455.
- L-Proline <=> (S)-1-Pyrroline-5-carboxylate. L-Proline + NADP+ <=> (S)-1-Pyrroline-5-carboxylate + NADPH + H+ (R01251, EC 1.5.1.2). Catalysed by pyrroline-5-carboxylate reductase: IC761_31455.
- L-Proline <=> (S)-1-Pyrroline-5-carboxylate. L-Proline + Quinone <=> (S)-1-Pyrroline-5-carboxylate + Hydroquinone (R01253, EC 1.5.5.2). Catalysed by RHH-type transcriptional regulator, proline utilization regulon repressor / proline dehydrogenase / delta 1-pyrroline-5-carboxylate dehydrogenase: putA (IC761_29095).
- ATP + Glycerol <=> ADP + sn-Glycerol 3-phosphate (R00847, EC 2.7.1.30). Catalysed by glycerol kinase: glpK (IC761_05065).
- Links D-Glyceraldehyde and D-Glycerate. D-Glyceraldehyde + NAD+ + H2O <=> D-Glycerate + NADH + H+ (R01752, EC 1.2.1.3). Catalysed by aldehyde dehydrogenase (NAD+): IC761_22250, IC761_25245, IC761_32220.
- CDP-diacylglycerol <=> Phosphatidylserine. CDP-diacylglycerol + L-Serine <=> CMP + Phosphatidylserine (R01800, EC 2.7.8.8). Catalysed by CDP-diacylglycerol---serine O-phosphatidyltransferase: IC761_22150.
- Phosphatidylserine <=> Phosphatidylethanolamine. Phosphatidylserine <=> Phosphatidylethanolamine + CO2 (R02055, EC 4.1.1.65). Catalysed by phosphatidylserine decarboxylase: psd (IC761_08810), IC761_22155.
- Phosphatidate <=> CDP-diacylglycerol. CTP + Phosphatidate <=> Diphosphate + CDP-diacylglycerol (R01799, EC 2.7.7.41). Catalysed by phosphatidate cytidylyltransferase: IC761_16850.
- CDP-diacylglycerol <=> Phosphatidylcholine. CDP-diacylglycerol + Choline <=> CMP + Phosphatidylcholine (R05794, EC 2.7.8.24). Catalysed by phosphatidylcholine synthase: IC761_17940.
- Phosphatidate <=> 1-Acyl-sn-glycerol 3-phosphate. Phosphatidate + CoA <=> 1-Acyl-sn-glycerol 3-phosphate + Acyl-CoA (R02241, EC 2.3.1.51). Catalysed by 1-acyl-sn-glycerol-3-phosphate acyltransferase: IC761_32980.
- Phosphatidylcholine <=> 1,2-Diacyl-sn-glycerol. Phosphatidylcholine + H2O <=> 1,2-Diacyl-sn-glycerol + Choline phosphate (R01312, EC 3.1.4.3). Catalysed by phospholipase C: IC761_08330.
- 1,2-Diacyl-sn-glycerol <=> Phosphatidate. ATP + 1,2-Diacyl-sn-glycerol <=> ADP + Phosphatidate (R02240, EC 2.7.1.107). Catalysed by diacylglycerol kinase (ATP): IC761_22205.
- Links Triacylglycerol and 1,2-Diacyl-sn-glycerol. Triacylglycerol + CoA <=> 1,2-Diacyl-sn-glycerol + Acyl-CoA (R02251, EC 2.3.1.20). Catalysed by wax synthase / diacylglycerol O-acyltransferase: IC761_24995.
- Phosphatidylethanolamine <=> 1,2-Diacyl-sn-glycerol. Phosphatidylethanolamine + H2O <=> 1,2-Diacyl-sn-glycerol + Ethanolamine phosphate (R02052, EC 3.1.4.3). Catalysed by phospholipase C: IC761_08330.
- Phosphatidylethanolamine <=> Phosphatidyl-N-methylethanolamine. S-Adenosyl-L-methionine + Phosphatidylethanolamine <=> S-Adenosyl-L-homocysteine + Phosphatidyl-N-methylethanolamine (R02056, EC 2.1.1.17). Catalysed by phosphatidylethanolamine/phosphatidyl-N-methylethanolamine N-methyltransferase: IC761_00800, IC761_06675, IC761_08795.
- Phosphatidyl-N-methylethanolamine <=> Phosphatidyl-N-dimethylethanolamine. S-Adenosyl-L-methionine + Phosphatidyl-N-methylethanolamine <=> S-Adenosyl-L-homocysteine + Phosphatidyl-N-dimethylethanolamine (R03424, EC 2.1.1.71). Catalysed by phosphatidylethanolamine/phosphatidyl-N-methylethanolamine N-methyltransferase: IC761_00800, IC761_06675, IC761_08795.
- Phosphatidyl-N-dimethylethanolamine <=> Phosphatidylcholine. S-Adenosyl-L-methionine + Phosphatidyl-N-dimethylethanolamine <=> S-Adenosyl-L-homocysteine + Phosphatidylcholine (R01320, EC 2.1.1.71). Catalysed by phosphatidylethanolamine/phosphatidyl-N-methylethanolamine N-methyltransferase: IC761_00800, IC761_06675, IC761_08795.
- ADP <=> ATP. ATP + NDP <=> ADP + Nucleoside triphosphate (R00331, EC 2.7.4.6). Catalysed by nucleoside-diphosphate kinase: ndk (IC761_20675).
